Path2Models BMID000000141247: Steroid biosynthesis
Organism: Cupriavidus necator (strain ATCC 17699 / H16 / DSM 428 / Stanier 337)
2 reactions and 1 gene.
The model assigns no subsystems; reactions are grouped by the KEGG pathway of their KEGG reaction, so a group may be only a fragment of its pathway. Arrows are two-way because the pipeline did not curate directions.

1. farnesyl-diphosphate:farnesyl-diphosphate farnesyltransferase (MNXR59177_i), EC 2.5.1.-, 2.5.1.103, 2.5.1.21, 2.5.1.96
   2 Farnesyl diphosphate <=> diphosphate(3-) + presqualene diphosphate  (intracellular)
   Genes: MetaCyc_GJUJ_3919_MONOMER
   KEGG R00702

2. presqualene-diphosphate diphosphate-lyase (reducing, squalene-forming) (MNXR8602_i), EC 1.3.1.-, 1.3.1.96, 2.5.1.21
   H(+) + presqualene diphosphate + NADPH <=> diphosphate(3-) + squalene + NADP(+)  (intracellular)
   Genes: MetaCyc_GJUJ_3919_MONOMER
   KEGG R02872